# Metabolic pathways - Fervidobacterium riparium (part 3 of 4)
KEGG pathway frr01100
Organism: Fervidobacterium riparium (Prokaryotes > Bacteria > Thermotogota > Fervidobacterium)
The steps and any description are KEGG's general ones. This genome's genes are matched to them by orthology.

## Further reactions
Glyoxylate + L-Glutamate <=> 2-Oxoglutarate + Glycine. Glycine + 2-Oxoglutarate <=> Glyoxylate + L-Glutamate (R00372, EC 2.6.1.-). Catalysed by 2-aminoadipate transaminase: IB67_06390.
Glyoxylate <=> Glycine. L-Alanine + Glyoxylate <=> Pyruvate + Glycine (R00369, EC 2.6.1.-). Catalysed by 2-aminoadipate transaminase: IB67_06390.
Hydroxypyruvate <=> D-Glycerate. D-Glycerate + NADP+ <=> Hydroxypyruvate + NADPH + H+ (R01392, EC 1.1.1.81). Catalysed by hydroxypyruvate reductase: IB67_06400.
Uridine <=> alpha-D-Ribose 1-phosphate. Uridine + Orthophosphate <=> Uracil + alpha-D-Ribose 1-phosphate (R01876, EC 2.4.2.2). Catalysed by pyrimidine-nucleoside phosphorylase: deoA (IB67_01335).
UDP-glucose <=> UDP-glucuronate. UDP-glucose + H2O + 2 NAD+ <=> UDP-glucuronate + 2 NADH + 2 H+ (R00286, EC 1.1.1.22). Catalysed by UDPglucose 6-dehydrogenase: IB67_01640.
D-Xylulose <=> D-Xylulose 5-phosphate. ATP + D-Xylulose <=> ADP + D-Xylulose 5-phosphate (R01639, EC 2.7.1.17). Catalysed by xylulokinase: IB67_01810.
N-Succinyl-LL-2,6-diaminoheptanedioate <=> LL-2,6-Diaminoheptanedioate. N-Succinyl-LL-2,6-diaminoheptanedioate + H2O <=> Succinate + LL-2,6-Diaminoheptanedioate (R02734, EC 3.5.1.18). Catalysed by succinyl-diaminopimelate desuccinylase: IB67_08275.
L-Homocysteine <=> L-Methionine. 5-Methyltetrahydrofolate + L-Homocysteine <=> Tetrahydrofolate + L-Methionine (R00946, EC 2.1.1.13). Catalysed by 5-methyltetrahydrofolate--homocysteine methyltransferase: IB67_09595.
L-Leucine <=> 4-Methyl-2-oxopentanoate. L-Leucine + 2-Oxoglutarate <=> 4-Methyl-2-oxopentanoate + L-Glutamate (R01090, EC 2.6.1.42). Catalysed by branched-chain amino acid aminotransferase: IB67_09010.
Anthraniloyl-CoA <=> 2-Methylquinolin-4-ol. Anthraniloyl-CoA + 2 Malonyl-CoA <=> 2-Methylquinolin-4-ol + 3 CO2 + 3 CoA (R12049, EC 2.3.1.-). Catalysed by acyl carrier protein: IB67_02770, IB67_04965.
Indoleglycerol phosphate <=> Indole. Indoleglycerol phosphate <=> Indole + D-Glyceraldehyde 3-phosphate (R02340, EC 4.2.1.20). Catalysed by tryptophan synthase beta chain: IB67_02495, IB67_08120.
7,8-Dihydroneopterin 3'-triphosphate <=> 6-Carboxy-5,6,7,8-tetrahydropterin. 7,8-Dihydroneopterin 3'-triphosphate + H2O <=> 6-Carboxy-5,6,7,8-tetrahydropterin + Acetaldehyde + Triphosphate (R09959, EC 4.1.2.50). Catalysed by 6-pyruvoyltetrahydropterin/6-carboxytetrahydropterin synthase: IB67_00055.
IMP <=> Inosine. IMP + H2O <=> Inosine + Orthophosphate (R01126, EC 3.1.3.5). Catalysed by 5'/3'-nucleotidase: IB67_07910; 5'-nucleotidase / UDP-sugar diphosphatase: IB67_04845.
AMP <=> Adenosine. AMP + H2O <=> Adenosine + Orthophosphate (R00183, EC 3.1.3.5). Catalysed by 5'/3'-nucleotidase: IB67_07910; 5'-nucleotidase / UDP-sugar diphosphatase: IB67_04845.
Inosine <=> Hypoxanthine. Inosine + Orthophosphate <=> Hypoxanthine + alpha-D-Ribose 1-phosphate (R01863, EC 2.4.2.1). Catalysed by purine-nucleoside phosphorylase: IB67_02165, IB67_04340.
Thiamin monophosphate <=> Thiamine. Thiamin monophosphate + H2O <=> Thiamine + Orthophosphate (R02135, EC 3.1.3.1, 3.1.3.100). Catalysed by alkaline phosphatase: IB67_00380; ribosome biogenesis GTPase / thiamine phosphate phosphatase: IB67_00690.
Thiamine <=> Thiamin diphosphate. ATP + Thiamine <=> AMP + Thiamin diphosphate (R00619, EC 2.7.6.2). Catalysed by thiamine pyrophosphokinase: IB67_07890.
Dethiobiotin <=> Biotin. Dethiobiotin + Sulfur donor + 2 S-Adenosyl-L-methionine + 2 e- + 2 H+ <=> Biotin + 2 L-Methionine + 2 5'-Deoxyadenosine (R01078, EC 2.8.1.6). Catalysed by biotin synthase: IB67_06670.
Starch <=> Maltodextrin. Starch + n H2O <=> (n+1) Maltodextrin (R11261, EC 3.2.1.68). Catalysed by isoamylase: IB67_04540.
S-Adenosyl-L-homocysteine <=> S-Ribosyl-L-homocysteine. S-Adenosyl-L-homocysteine + H2O <=> S-Ribosyl-L-homocysteine + Adenine (R00194, EC 3.2.2.9). Catalysed by adenosylhomocysteine nucleosidase: IB67_09180.
7,8-Dihydroneopterin 3'-triphosphate <=> 6-Pyruvoyltetrahydropterin. 7,8-Dihydroneopterin 3'-triphosphate <=> 6-Pyruvoyltetrahydropterin + Triphosphate (R04286, EC 4.2.3.12). Catalysed by 6-pyruvoyltetrahydropterin/6-carboxytetrahydropterin synthase: IB67_00055.
Glycine + NAD+ <=> ADP-5-ethyl-4-methylthiazole-2-carboxylate. NAD+ + Glycine + Hydrogen sulfide <=> Nicotinamide + ADP-5-ethyl-4-methylthiazole-2-carboxylate + 3 H2O (R12026, EC 2.4.2.59). Catalysed by sulfide-dependent adenosine diphosphate thiazole synthase: IB67_05365.
Ammonia <=> L-Glutamine. ATP + L-Glutamate + Ammonia <=> ADP + Orthophosphate + L-Glutamine (R00253, EC 6.3.1.2). Catalysed by glutamine synthetase: IB67_02150, IB67_09950.
Carbamoyl phosphate <=> L-Citrulline. Carbamoyl phosphate + L-Ornithine <=> Orthophosphate + L-Citrulline (R01398, EC 2.1.3.3). Catalysed by ornithine carbamoyltransferase: IB67_03925.
Indoleglycerol phosphate <=> L-Tryptophan. L-Serine + Indoleglycerol phosphate <=> L-Tryptophan + D-Glyceraldehyde 3-phosphate + H2O (R02722, EC 4.2.1.20). Catalysed by tryptophan synthase beta chain: IB67_02495, IB67_08120.
(2R)-O-Phospho-3-sulfolactate <=> (2R)-3-Sulfolactate. (2R)-O-Phospho-3-sulfolactate + H2O <=> (2R)-3-Sulfolactate + Orthophosphate (R05789, EC 3.1.3.71). Catalysed by 2-phosphosulfolactate phosphatase: IB67_05870.
L-Tyrosine <=> 3-(4-Hydroxyphenyl)pyruvate. L-Tyrosine + 2-Oxoglutarate <=> 3-(4-Hydroxyphenyl)pyruvate + L-Glutamate (R00734, EC 2.6.1.1). Catalysed by aspartate aminotransferase: IB67_08980, IB67_09770.
Propanoyl-CoA <=> Propenoyl-CoA. Electron-transferring flavoprotein + Propanoyl-CoA <=> Reduced electron-transferring flavoprotein + Propenoyl-CoA (R04432, EC 1.3.8.1). Catalysed by butyryl-CoA dehydrogenase: IB67_08635.
L-Serine <=> Pyruvate. L-Serine <=> Pyruvate + Ammonia (R00220, EC 4.3.1.17). Catalysed by L-serine dehydratase: IB67_09845, IB67_09850.
UDP-N-acetyl-alpha-D-glucosamine <=> UDP-N-acetyl-2-amino-2-deoxy-D-glucuronate. UDP-N-acetyl-alpha-D-glucosamine + 2 NAD+ + H2O <=> UDP-N-acetyl-2-amino-2-deoxy-D-glucuronate + 2 NADH + 2 H+ (R00421, EC 1.1.1.136). Catalysed by UDP-N-acetyl-D-glucosamine dehydrogenase: IB67_01425.
UDP-N-acetyl-2-amino-2-deoxy-D-glucuronate <=> UDP-2-acetamido-2-deoxy-alpha-D-ribo-hex-3-uluronate. UDP-N-acetyl-2-amino-2-deoxy-D-glucuronate + NAD+ <=> UDP-2-acetamido-2-deoxy-alpha-D-ribo-hex-3-uluronate + NADH + H+ (R10140, EC 1.1.1.335). Catalysed by UDP-N-acetyl-2-amino-2-deoxyglucuronate dehydrogenase: IB67_00060.
1-Acyl-sn-glycerol 3-phosphate <=> Phosphatidate. Phosphatidate + CoA <=> 1-Acyl-sn-glycerol 3-phosphate + Acyl-CoA (R02241, EC 2.3.1.51). Catalysed by 1-acyl-sn-glycerol-3-phosphate acyltransferase: IB67_07830.
O-Phospho-L-serine <=> L-Serine. O-Phospho-L-serine + H2O <=> L-Serine + Orthophosphate (R00582, EC 3.1.3.3). Catalysed by phosphoserine phosphatase: IB67_04315.
Phenylpyruvate <=> L-Phenylalanine. L-Phenylalanine + 2-Oxoglutarate <=> Phenylpyruvate + L-Glutamate (R00694, EC 2.6.1.1). Catalysed by aspartate aminotransferase: IB67_08980, IB67_09770.
alpha-D-Glucose 6-phosphate <=> D-Glucose 1-phosphate. D-Glucose 1-phosphate <=> alpha-D-Glucose 6-phosphate (R00959, EC 5.4.2.2). Catalysed by phosphoglucomutase: IB67_07930.
Phosphatidate <=> CDP-diacylglycerol. CTP + Phosphatidate <=> Diphosphate + CDP-diacylglycerol (R01799, EC 2.7.7.41). Catalysed by phosphatidate cytidylyltransferase: IB67_10360.
L-Ornithine <=> D-Ornithine (R00672, EC 5.1.1.12). Catalysed by ornithine racemase: IB67_02160.
L-Glutamate 5-semialdehyde <=> L-Glutamate. L-Glutamate 5-semialdehyde + NADP+ + H2O <=> L-Glutamate + NADPH + H+ (R13148, EC 1.2.1.88). Catalysed by 1-pyrroline-5-carboxylate dehydrogenase: IB67_00405.
O-Acetyl-L-serine + Hydrogen sulfide <=> L-Cysteine. O-Acetyl-L-serine + Hydrogen sulfide <=> L-Cysteine + Acetate (R00897, EC 2.5.1.47). Catalysed by cysteine synthase: IB67_05915.
L-Ornithine <=> Putrescine. L-Ornithine <=> Putrescine + CO2 (R00670, EC 4.1.1.17). Catalysed by ornithine decarboxylase: IB67_04020.
GDP-4-dehydro-6-deoxy-D-mannose <=> GDP-L-fucose. GDP-L-fucose + NADP+ <=> GDP-4-dehydro-6-deoxy-D-mannose + NADPH + H+ (R05692, EC 1.1.1.271). Catalysed by GDP-L-fucose synthase: IB67_01465.
UDP-N-acetyl-alpha-D-glucosamine <=> UDP-N-acetyl-D-mannosamine (R00420, EC 5.1.3.14). Catalysed by UDP-N-acetylglucosamine 2-epimerase (non-hydrolysing): IB67_01570.
UDP-alpha-D-galactose <=> UDP-alpha-D-galactofuranose (R00505, EC 5.4.99.9). Catalysed by UDP-galactopyranose mutase: IB67_01595.
Ubiquinone + NADH + H+ => Ubiquinol + NAD+. Ubiquinone + NADH + H+ + 4 H+ <=> Ubiquinol + NAD+ + 4 H+ (R11945, EC 7.1.1.2). Catalysed by NADH-quinone oxidoreductase subunit B: IB67_00265; NADH-quinone oxidoreductase subunit C: IB67_00270; NADH-quinone oxidoreductase subunit D: IB67_00275; NADH-quinone oxidoreductase subunit E: IB67_08855, IB67_08875; NADH-quinone oxidoreductase subunit F: IB67_08870; NADH-quinone oxidoreductase subunit H: IB67_00260.
D-Ribose 5-phosphate <=> 5-Phospho-alpha-D-ribose 1-diphosphate. ATP + D-Ribose 5-phosphate <=> AMP + 5-Phospho-alpha-D-ribose 1-diphosphate (R01049, EC 2.7.6.1). Catalysed by ribose-phosphate pyrophosphokinase: IB67_05025.
D-Ribose 5-phosphate + D-Glyceraldehyde 3-phosphate + L-Glutamine <=> Pyridoxal phosphate. D-Ribose 5-phosphate + D-Glyceraldehyde 3-phosphate + L-Glutamine <=> Pyridoxal phosphate + L-Glutamate + 3 H2O + Orthophosphate (R10089, EC 4.3.3.6). Catalysed by pyridoxal 5'-phosphate synthase pdxS subunit: IB67_00210; pyridoxal 5'-phosphate synthase pdxT subunit: IB67_00215.
2-Oxoadipate <=> Glutaryl-CoA. 2-Oxoadipate + CoA + NAD+ <=> Glutaryl-CoA + CO2 + NADH + H+ (R01933, EC 1.2.1.-). Catalysed by dihydrolipoyl dehydrogenase: IB67_01990.
Malonyl-[acyl-carrier protein] + Hexadecanoyl-[acp] <=> 3-Oxostearoyl-[acp]. Hexadecanoyl-[acp] + Malonyl-[acyl-carrier protein] <=> 3-Oxostearoyl-[acp] + Acyl-carrier protein + CO2 (R07762, EC 2.3.1.179). Catalysed by 3-oxoacyl-[acyl-carrier-protein] synthase II: IB67_04975.
3-Oxostearoyl-[acp] <=> (3R)-3-Hydroxyoctadecanoyl-[acyl-carrier protein]. 3-Oxostearoyl-[acp] + NADPH + H+ <=> (3R)-3-Hydroxyoctadecanoyl-[acyl-carrier protein] + NADP+ (R07763, EC 1.1.1.100). Catalysed by 3-oxoacyl-[acyl-carrier protein] reductase: IB67_04590, IB67_05000.
(3R)-3-Hydroxyoctadecanoyl-[acyl-carrier protein] <=> (2E)-Octadecenoyl-[acp]. (3R)-3-Hydroxyoctadecanoyl-[acyl-carrier protein] <=> (2E)-Octadecenoyl-[acp] + H2O (R07764, EC 2.3.1.-, 4.2.1.-). Catalysed by 3-hydroxyacyl-[acyl-carrier-protein] dehydratase: IB67_04980.
Pantetheine 4'-phosphate <=> Dephospho-CoA. Dephospho-CoA + H2O <=> Pantetheine 4'-phosphate + AMP (R03036, EC 3.6.1.9). Catalysed by nucleoside triphosphate diphosphatase: IB67_08000.
Butanoyl-CoA <=> Acetoacetyl-CoA. Butanoyl-CoA + Acetoacetate <=> Butanoic acid + Acetoacetyl-CoA (R01365, EC 2.8.3.9). Catalysed by acetate CoA/acetoacetate CoA-transferase alpha subunit: IB67_05790; acetate CoA/acetoacetate CoA-transferase beta subunit: IB67_05785.
Acetoacetyl-CoA <=> Acetoacetate. Acetoacetyl-CoA + Acetate <=> Acetoacetate + Acetyl-CoA (R01359, EC 2.8.3.8). Catalysed by acetate CoA/acetoacetate CoA-transferase alpha subunit: IB67_05790; acetate CoA/acetoacetate CoA-transferase beta subunit: IB67_05785.
Propanoyl-CoA <=> Propanoyl phosphate. Propanoyl-CoA + Orthophosphate <=> Propanoyl phosphate + CoA (R00921, EC 2.3.1.8). Catalysed by phosphate acetyltransferase: IB67_06380; putative phosphotransacetylase: IB67_03555.
Fumarate <=> L-Aspartate. L-Aspartate <=> Fumarate + Ammonia (R00490, EC 4.3.1.1). Catalysed by aspartate ammonia-lyase: IB67_06700.
L-Glutamate <=> L-Glutamine. L-Glutamine + H2O <=> L-Glutamate + Ammonia (R00256, EC 3.5.1.2). Catalysed by phosphoribosylformylglycinamidine synthase subunit PurQ / glutaminase: IB67_07540.
L-Glutamate <=> D-Glutamate (R00260, EC 5.1.1.3). Catalysed by glutamate racemase: IB67_07060.
2-Oxoglutarate <=> L-Glutamate. 2 L-Glutamate + NADP+ <=> L-Glutamine + 2-Oxoglutarate + NADPH + H+ (R00114, EC 1.4.1.13). Catalysed by glutamate synthase (NADPH) small chain: IB67_00280, IB67_04220, IB67_06945.
L-Glutamate <=> (S)-1-Pyrroline-5-carboxylate. (S)-1-Pyrroline-5-carboxylate + NAD+ + 2 H2O <=> L-Glutamate + NADH + H+ (R00707, EC 1.2.1.88). Catalysed by 1-pyrroline-5-carboxylate dehydrogenase: IB67_00405.
2-Oxoglutarate <=> L-Glutamate. L-Glutamate + NAD+ + H2O <=> 2-Oxoglutarate + Ammonia + NADH + H+ (R00243, EC 1.4.1.3). Catalysed by glutamate dehydrogenase (NAD(P)+): IB67_07630.
(4R)-4-Hydroxy-2-oxoglutarate <=> L-erythro-4-Hydroxyglutamate. L-erythro-4-Hydroxyglutamate + 2-Oxoglutarate <=> (4R)-4-Hydroxy-2-oxoglutarate + L-Glutamate (R05052, EC 2.6.1.1). Catalysed by aspartate aminotransferase: IB67_08980, IB67_09770.
L-erythro-4-Hydroxyglutamate <=> L-1-Pyrroline-3-hydroxy-5-carboxylate. L-1-Pyrroline-3-hydroxy-5-carboxylate + NAD+ + 2 H2O <=> L-erythro-4-Hydroxyglutamate + NADH + H+ (R04444, EC 1.2.1.88). Catalysed by 1-pyrroline-5-carboxylate dehydrogenase: IB67_00405.
L-erythro-4-Hydroxyglutamate <=> L-1-Pyrroline-3-hydroxy-5-carboxylate. L-1-Pyrroline-3-hydroxy-5-carboxylate + NADP+ + 2 H2O <=> L-erythro-4-Hydroxyglutamate + NADPH + H+ (R04445, EC 1.2.1.88). Catalysed by 1-pyrroline-5-carboxylate dehydrogenase: IB67_00405.
L-erythro-4-Hydroxyglutamate <=> L-4-Hydroxyglutamate semialdehyde. L-erythro-4-Hydroxyglutamate + NADH + H+ <=> L-4-Hydroxyglutamate semialdehyde + NAD+ + H2O (R05051, EC 1.2.1.88). Catalysed by 1-pyrroline-5-carboxylate dehydrogenase: IB67_00405.
L-Serine + Glyoxylate <=> Glycine + Hydroxypyruvate. L-Serine + Pyruvate <=> Hydroxypyruvate + L-Alanine (R00585, EC 2.6.1.51). Catalysed by serine---pyruvate transaminase: IB67_06395.
Glycine <=> L-2-Amino-3-oxobutanoic acid. Acetyl-CoA + Glycine <=> CoA + L-2-Amino-3-oxobutanoic acid (R00371, EC 2.3.1.29). Catalysed by glycine C-acetyltransferase: IB67_03380.
L-Threonine <=> L-2-Amino-3-oxobutanoic acid. L-Threonine + NAD+ <=> L-2-Amino-3-oxobutanoic acid + NADH + H+ (R01465, EC 1.1.1.103). Catalysed by threonine 3-dehydrogenase: tdh (IB67_03375).
Ammonia <=> Hydroxylamine. Ammonia + NAD+ + H2O <=> Hydroxylamine + NADH + H+ (R00143, EC 1.7.99.1). Catalysed by hydroxylamine reductase: IB67_03365.
Ammonia <=> Carbamoyl phosphate. ATP + Ammonia + HCO3- <=> ADP + Carbamoyl phosphate + H2O (R00150, EC 2.7.2.2). Catalysed by carbamate kinase: IB67_00015.
Acetyl phosphate <=> Acetate. Acetyl phosphate + H2O <=> Acetate + Orthophosphate (R00317, EC 3.6.1.7). Catalysed by acylphosphatase: IB67_03270.
Pyruvate <=> (S)-Lactate. (S)-Lactate + NAD+ <=> Pyruvate + NADH + H+ (R00703, EC 1.1.1.27). Catalysed by L-lactate dehydrogenase: IB67_07290.
L-Cysteate <=> 3-Sulfopyruvate. L-Cysteate + 2-Oxoglutarate <=> 3-Sulfopyruvate + L-Glutamate (R02433, EC 2.6.1.1). Catalysed by aspartate aminotransferase: IB67_08980, IB67_09770.
D-Alanine <=> D-Alanyl-D-alanine. ATP + 2 D-Alanine <=> ADP + Orthophosphate + D-Alanyl-D-alanine (R01150, EC 6.3.2.4). Catalysed by D-alanine-D-alanine ligase: IB67_01070, IB67_01545.
3-Sulfinylpyruvate <=> 3-Sulfino-L-alanine. 3-Sulfino-L-alanine + 2-Oxoglutarate <=> 3-Sulfinylpyruvate + L-Glutamate (R02619, EC 2.6.1.1). Catalysed by aspartate aminotransferase: IB67_08980, IB67_09770.
L-Cysteine + [Enzyme]-cysteine <=> [Enzyme]-S-sulfanylcysteine. [Enzyme]-cysteine + L-Cysteine <=> [Enzyme]-S-sulfanylcysteine + L-Alanine (R07460, EC 2.8.1.7). Catalysed by cysteine desulfurase: IB67_03155.
Mercaptopyruvate <=> L-Cysteine. L-Cysteine + 2-Oxoglutarate <=> Mercaptopyruvate + Glutamate (R00896, EC 2.6.1.1). Catalysed by aspartate aminotransferase: IB67_08980, IB67_09770.
Phosphoenolpyruvate <=> Pyruvate. Nucleoside triphosphate + Pyruvate <=> NDP + Phosphoenolpyruvate (R02320, EC 2.7.1.40). Catalysed by pyruvate kinase: IB67_08035.
Oxaloacetate <=> Pyruvate. Oxaloacetate + 2 Sodium cation <=> Pyruvate + CO2 + 2 Sodium cation (R12212, EC 7.2.4.2). Catalysed by oxaloacetate decarboxylase (Na+ extruding) subunit alpha: IB67_00190; carboxybiotin decarboxylase: IB67_03230, IB67_03395.
Glyoxylate <=> Glycolate. Glycolate + NAD+ <=> Glyoxylate + NADH + H+ (R00717, EC 1.1.1.26). Catalysed by glyoxylate reductase: IB67_06875.
2-Oxoglutarate <=> Succinyl-CoA. 2-Oxoglutarate + CoA + NAD+ <=> Succinyl-CoA + CO2 + NADH + H+ (R08549, EC 1.2.1.105). Catalysed by dihydrolipoyl dehydrogenase: IB67_01990.
D-Glutamate <=> D-Glutamine. D-Glutamine + H2O <=> D-Glutamate + Ammonia (R01579, EC 3.5.1.2). Catalysed by phosphoribosylformylglycinamidine synthase subunit PurQ / glutaminase: IB67_07540.
5'-Methylthioadenosine <=> 5'-S-Methyl-5'-thioinosine. 5'-Methylthioadenosine + H2O <=> 5'-S-Methyl-5'-thioinosine + Ammonia (R09660, EC 3.5.4.31). Catalysed by 5-methylthioadenosine/S-adenosylhomocysteine deaminase: IB67_02300.
2-Methylpropanoyl-CoA <=> 2-Methylprop-2-enoyl-CoA. 2-Methylpropanoyl-CoA + Acceptor <=> 2-Methylprop-2-enoyl-CoA + Reduced acceptor (R02661, EC 1.3.8.1). Catalysed by butyryl-CoA dehydrogenase: IB67_08635.
2-Phenylacetamide <=> Phenylacetic acid. 2-Phenylacetamide + H2O <=> Phenylacetic acid + Ammonia (R02540, EC 3.5.1.4). Catalysed by amidase: IB67_01735.
L-Phenylalanine <=> N-Acetyl-L-phenylalanine. Acetyl-CoA + L-Phenylalanine <=> CoA + N-Acetyl-L-phenylalanine (R00693, EC 2.3.1.53). Catalysed by L-phenylalanine/L-methionine N-acetyltransferase: IB67_08400.
Mandelonitrile <=> Prunasin. Prunasin + H2O <=> Mandelonitrile + D-Glucose (R02558, EC 3.2.1.21). Catalysed by beta-glucosidase: IB67_01800, IB67_04180, IB67_08395; beta-glucosidase: IB67_10525.
Prunasin <=> Amygdalin. Prunasin + D-Glucose <=> Amygdalin + H2O (R02985, EC 3.2.1.21). Catalysed by beta-glucosidase: IB67_01800, IB67_04180, IB67_08395; beta-glucosidase: IB67_10525.
Quercetin <=> Isoquercitrin. Isoquercitrin + H2O <=> Quercetin + beta-D-Glucose (R13065, EC 3.2.1.21). Catalysed by beta-glucosidase: IB67_01800, IB67_04180, IB67_08395; beta-glucosidase: IB67_10525.
Itaconate <=> Itaconyl-CoA. ATP + Itaconate + CoA <=> ADP + Orthophosphate + Itaconyl-CoA (R02404, EC 6.2.1.5). Catalysed by succinyl-CoA synthetase alpha subunit: IB67_06575; succinyl-CoA synthetase beta subunit: IB67_06580.
Glycerone phosphate <=> Methylglyoxal. Glycerone phosphate <=> Methylglyoxal + Orthophosphate (R01016, EC 4.2.3.3). Catalysed by methylglyoxal synthase: IB67_01355.
D-Fructose 6-phosphate <=> D-Fructose 1,6-bisphosphate. Diphosphate + D-Fructose 6-phosphate <=> Orthophosphate + D-Fructose 1,6-bisphosphate (R00764, EC 2.7.1.90). Catalysed by ATP-dependent phosphofructokinase / diphosphate-dependent phosphofructokinase: IB67_02880, IB67_07145.
GTP <=> GMP. GTP + H2O <=> GMP + Diphosphate (R00426, EC 3.6.1.9). Catalysed by nucleoside triphosphate diphosphatase: IB67_08000.
GTP <=> Guanosine 3'-diphosphate 5'-triphosphate. ATP + GTP <=> AMP + Guanosine 3'-diphosphate 5'-triphosphate (R00429, EC 2.7.6.5). Catalysed by GTP diphosphokinase / guanosine-3',5'-bis(diphosphate) 3'-diphosphatase: IB67_07605.
Guanosine 3',5'-bis(diphosphate) <=> GDP. Guanosine 3',5'-bis(diphosphate) + H2O <=> GDP + Diphosphate (R00336, EC 3.1.7.2). Catalysed by GTP diphosphokinase / guanosine-3',5'-bis(diphosphate) 3'-diphosphatase: IB67_07605.
GDP <=> GTP. GTP + Pyruvate <=> GDP + Phosphoenolpyruvate (R00430, EC 2.7.1.40). Catalysed by pyruvate kinase: IB67_08035.
Guanine <=> GMP. GMP + Diphosphate <=> Guanine + 5-Phospho-alpha-D-ribose 1-diphosphate (R01229, EC 2.4.2.8). Catalysed by hypoxanthine phosphoribosyltransferase: IB67_00100.
Xanthine <=> Xanthosine 5'-phosphate. Xanthosine 5'-phosphate + Diphosphate <=> Xanthine + 5-Phospho-alpha-D-ribose 1-diphosphate (R02142, EC 2.4.2.8). Catalysed by hypoxanthine phosphoribosyltransferase: IB67_00100.
Xanthosine 5'-phosphate <=> Xanthosine. Xanthosine 5'-phosphate + H2O <=> Xanthosine + Orthophosphate (R02719, EC 3.1.3.5). Catalysed by 5'/3'-nucleotidase: IB67_07910; 5'-nucleotidase / UDP-sugar diphosphatase: IB67_04845.
Xanthosine <=> Xanthine. Xanthosine + Orthophosphate <=> Xanthine + alpha-D-Ribose 1-phosphate (R02297, EC 2.4.2.1). Catalysed by purine-nucleoside phosphorylase: IB67_02165, IB67_04340.
dGTP <=> dGMP. dGTP + H2O <=> dGMP + Diphosphate (R01855, EC 3.6.1.-). Catalysed by XTP/dITP diphosphohydrolase: IB67_10505.
Deoxyguanosine <=> dGMP. dGMP + H2O <=> Deoxyguanosine + Orthophosphate (R01968, EC 3.1.3.5). Catalysed by 5'/3'-nucleotidase: IB67_07910; 5'-nucleotidase / UDP-sugar diphosphatase: IB67_04845.
Deoxyguanosine <=> Guanine. Deoxyguanosine + Orthophosphate <=> Guanine + 2-Deoxy-D-ribose 1-phosphate (R01969, EC 2.4.2.1). Catalysed by purine-nucleoside phosphorylase: IB67_02165, IB67_04340.
GTP <=> dGTP. GTP + Formate <=> dGTP + CO2 + H2O (R11633, EC 1.1.98.6). Catalysed by ribonucleoside-triphosphate reductase (formate): IB67_10070.
Tetrahydrofolate <=> Folinic acid. Folinic acid + L-Glutamate <=> Tetrahydrofolate + N-Formyl-L-glutamate (R03189, EC 2.1.2.5). Catalysed by glutamate formiminotransferase / 5-formyltetrahydrofolate cyclo-ligase: IB67_09415.
Folinic acid <=> 5,10-Methenyltetrahydrofolate. ATP + Folinic acid + H+ <=> ADP + Orthophosphate + 5,10-Methenyltetrahydrofolate (R02301, EC 6.3.3.2). Catalysed by glutamate formiminotransferase / 5-formyltetrahydrofolate cyclo-ligase: IB67_09415.
Tetrahydrofolate <=> 5,10-Methenyltetrahydrofolate. 5'-Phosphoribosylglycinamide + 5,10-Methenyltetrahydrofolate + H2O <=> 5'-Phosphoribosyl-N-formylglycinamide + Tetrahydrofolate (R04326, EC 2.1.2.2). Catalysed by phosphoribosylglycinamide formyltransferase 1: IB67_00570.
Adenosine <=> Adenine. Adenosine + Orthophosphate <=> Adenine + alpha-D-Ribose 1-phosphate (R01561, EC 2.4.2.1). Catalysed by purine-nucleoside phosphorylase: IB67_02165, IB67_04340.
AMP <=> Adenine. AMP + Diphosphate <=> Adenine + 5-Phospho-alpha-D-ribose 1-diphosphate (R00190, EC 2.4.2.7). Catalysed by adenine phosphoribosyltransferase: IB67_09985.
ATP <=> AMP. ATP + H2O <=> AMP + Diphosphate (R00087, EC 3.6.1.9). Catalysed by nucleoside triphosphate diphosphatase: IB67_08000.
dATP <=> dADP. dATP + Pyruvate <=> dADP + Phosphoenolpyruvate (R01138, EC 2.7.1.40). Catalysed by pyruvate kinase: IB67_08035.
dADP <=> dAMP. ATP + dAMP <=> ADP + dADP (R01547, EC 2.7.4.3). Catalysed by adenylate kinase: IB67_07435.
dAMP <=> Deoxyadenosine. dAMP + H2O <=> Deoxyadenosine + Orthophosphate (R02088, EC 3.1.3.5). Catalysed by 5'/3'-nucleotidase: IB67_07910; 5'-nucleotidase / UDP-sugar diphosphatase: IB67_04845.
Deoxyadenosine <=> Adenine. Deoxyadenosine + Orthophosphate <=> Adenine + 2-Deoxy-D-ribose 1-phosphate (R02557, EC 2.4.2.1). Catalysed by purine-nucleoside phosphorylase: IB67_02165, IB67_04340.
ATP <=> dATP. ATP + Formate <=> dATP + CO2 + H2O (R11634, EC 1.1.98.6). Catalysed by ribonucleoside-triphosphate reductase (formate): IB67_10070.
Cob(I)yrinate a,c diamide <=> Adenosyl cobyrinate a,c diamide. Cob(I)yrinate a,c diamide + ATP <=> Adenosyl cobyrinate a,c diamide + Triphosphate (R05220, EC 2.5.1.17). Catalysed by cob(I)alamin adenosyltransferase: IB67_06260; cob(I)alamin adenosyltransferase: IB67_05370.
1-(5'-Phosphoribosyl)-5-amino-4-imidazolecarboxamide <=> 5-Amino-4-imidazolecarboxyamide. 1-(5'-Phosphoribosyl)-5-amino-4-imidazolecarboxamide + Diphosphate <=> 5-Amino-4-imidazolecarboxyamide + 5-Phospho-alpha-D-ribose 1-diphosphate (R04378, EC 2.4.2.7). Catalysed by adenine phosphoribosyltransferase: IB67_09985.
Hypoxanthine <=> Deoxyinosine. Deoxyinosine + Orthophosphate <=> Hypoxanthine + 2-Deoxy-D-ribose 1-phosphate (R02748, EC 2.4.2.1). Catalysed by purine-nucleoside phosphorylase: IB67_02165, IB67_04340.
IMP <=> Hypoxanthine. IMP + Diphosphate <=> Hypoxanthine + 5-Phospho-alpha-D-ribose 1-diphosphate (R01132, EC 2.4.2.8). Catalysed by hypoxanthine phosphoribosyltransferase: IB67_00100.
Dimethylallyl diphosphate <=> tRNA containing 6-isopentenyladenosine. Dimethylallyl diphosphate + tRNA adenine <=> Diphosphate + tRNA containing 6-isopentenyladenosine (R01122, EC 2.5.1.75). Catalysed by tRNA dimethylallyltransferase: IB67_02225.
2-Oxobutanoate <=> Propanoyl-CoA. 2 Oxidized ferredoxin + 2-Oxobutanoate + CoA <=> 2 Reduced ferredoxin + Propanoyl-CoA + CO2 + 2 H+ (R01199, EC 1.2.7.1). Catalysed by pyruvate ferredoxin oxidoreductase alpha subunit: porA; pyruvate ferredoxin oxidoreductase beta subunit: IB67_08385; pyruvate ferredoxin oxidoreductase delta subunit: IB67_08375; pyruvate ferredoxin oxidoreductase gamma subunit: IB67_08370.
alpha-D-Glucose <=> D-Fructose (R00878, EC 5.3.1.5). Catalysed by xylose isomerase: IB67_01805.
D-Fructose 1-phosphate <=> Glycerone phosphate. D-Fructose 1-phosphate <=> Glycerone phosphate + D-Glyceraldehyde (R02568, EC 4.1.2.13). Catalysed by fructose-bisphosphate aldolase, class II: kbaY.
D-Fructose 1-phosphate <=> D-Fructose 1,6-bisphosphate. ATP + D-Fructose 1-phosphate <=> ADP + D-Fructose 1,6-bisphosphate (R13203, EC 2.7.1.56). Catalysed by 1-phosphofructokinase: IB67_08995.
alpha-D-Glucose <=> beta-D-Glucose (R01602, EC 5.1.3.3). Catalysed by aldose 1-epimerase: IB67_02555.
beta-D-Glucose <=> beta-D-Glucose 6-phosphate. ATP + beta-D-Glucose <=> ADP + beta-D-Glucose 6-phosphate (R01600, EC 2.7.1.2). Catalysed by glucokinase: IB67_06475.
CTP <=> CMP. CTP + H2O <=> CMP + Diphosphate (R00515, EC 3.6.1.9, 3.6.1.-). Catalysed by nucleoside triphosphate diphosphatase: IB67_08000; nucleoside triphosphate pyrophosphatase: IB67_05610.
CMP <=> Cytidine. CMP + H2O <=> Cytidine + Orthophosphate (R00511, EC 3.1.3.5). Catalysed by 5'/3'-nucleotidase: IB67_07910; 5'-nucleotidase / UDP-sugar diphosphatase: IB67_04845.
Cytidine <=> Uridine. Cytidine + H2O <=> Uridine + Ammonia (R01878, EC 3.5.4.5). Catalysed by cytidine deaminase: IB67_08805.
Uracil <=> Pseudouridine 5'-phosphate. Uracil + D-Ribose 5-phosphate <=> Pseudouridine 5'-phosphate + H2O (R01055, EC 4.2.1.70). Catalysed by pseudouridylate synthase: IB67_09745.
Cytidine <=> Cytosine. Cytidine + Orthophosphate <=> Cytosine + alpha-D-Ribose 1-phosphate (R02296, EC 2.4.2.2). Catalysed by pyrimidine-nucleoside phosphorylase: deoA.
CMP <=> Cytidine. ATP + Cytidine <=> ADP + CMP (R00513, EC 2.7.1.48). Catalysed by uridine kinase: IB67_01845, IB67_06240.
CMP <=> Cytidine. UTP + Cytidine <=> UDP + CMP (R00516). Catalysed by uridine kinase: IB67_01845, IB67_06240.
CMP <=> Cytidine. GTP + Cytidine <=> GDP + CMP (R00517, EC 2.7.1.48). Catalysed by uridine kinase: IB67_01845, IB67_06240.
CMP <=> Cytidine. dATP + Cytidine <=> dADP + CMP (R01548). Catalysed by uridine kinase: IB67_01845, IB67_06240.
CMP <=> Cytidine. dGTP + Cytidine <=> dGDP + CMP (R02091). Catalysed by uridine kinase: IB67_01845, IB67_06240.
CMP <=> Cytidine. dCTP + Cytidine <=> dCDP + CMP (R02371). Catalysed by uridine kinase: IB67_01845, IB67_06240.
CMP <=> Cytidine. dUTP + Cytidine <=> dUDP + CMP (R02372). Catalysed by uridine kinase: IB67_01845, IB67_06240.
CDP <=> CMP. ATP + CMP <=> ADP + CDP (R00512, EC 2.7.4.25). Catalysed by CMP/dCMP kinase: IB67_02670.
dUDP <=> dUMP. ATP + dUMP <=> ADP + dUDP (R02098, EC 2.7.4.9). Catalysed by dTMP kinase: IB67_03955.
dUMP <=> dCMP. dCMP + H2O <=> dUMP + Ammonia (R01663, EC 3.5.4.12). Catalysed by dCMP deaminase: IB67_08755.
dUTP <=> UTP. UTP + Formate <=> dUTP + CO2 + H2O (R11635, EC 1.1.98.6). Catalysed by ribonucleoside-triphosphate reductase (formate): IB67_10070.
CTP <=> dCTP. CTP + Formate <=> dCTP + CO2 + H2O (R11636, EC 1.1.98.6). Catalysed by ribonucleoside-triphosphate reductase (formate): IB67_10070.
L-Lysine <=> (3S)-3,6-Diaminohexanoate (R00461, EC 5.4.3.2). Catalysed by lysine 2,3-aminomutase: IB67_05765.
(3S)-3,6-Diaminohexanoate <=> (3S,5S)-3,5-Diaminohexanoate (R03275, EC 5.4.3.3). Catalysed by beta-lysine 5,6-aminomutase alpha subunit: IB67_05745; beta-lysine 5,6-aminomutase beta subunit: IB67_05740.
(3S,5S)-3,5-Diaminohexanoate <=> (S)-5-Amino-3-oxohexanoic acid. (3S,5S)-3,5-Diaminohexanoate + H2O + NAD+ <=> (S)-5-Amino-3-oxohexanoic acid + Ammonia + NADH + H+ (R03349, EC 1.4.1.11). Catalysed by L-erythro-3,5-diaminohexanoate dehydrogenase: IB67_05770.
(S)-5-Amino-3-oxohexanoic acid <=> L-3-Aminobutyryl-CoA. (S)-5-Amino-3-oxohexanoic acid + Acetyl-CoA <=> L-3-Aminobutyryl-CoA + Acetoacetate (R10564, EC 2.3.1.247). Catalysed by 3-keto-5-aminohexanoate cleavage enzyme: IB67_05775.
L-3-Aminobutyryl-CoA <=> Crotonoyl-CoA. L-3-Aminobutyryl-CoA <=> Crotonoyl-CoA + Ammonia (R03030, EC 4.3.1.14). Catalysed by 3-aminobutyryl-CoA ammonia-lyase: IB67_05780.
5-Aminopentanoate <=> D-Proline (R02825, EC 1.4.1.12). Catalysed by 2,4-diaminopentanoate dehydrogenase: IB67_00430.
Glutaconyl-1-CoA <=> Crotonoyl-CoA. Glutaconyl-1-CoA <=> Crotonoyl-CoA + CO2 (R03028, EC 1.3.8.6, 7.2.4.5). Catalysed by carboxybiotin decarboxylase: IB67_03230, IB67_03395.
D-Lysine <=> (2R,5S)-2,5-Diaminohexanoate (R02852, EC 5.4.3.3). Catalysed by beta-lysine 5,6-aminomutase alpha subunit: IB67_05745; beta-lysine 5,6-aminomutase beta subunit: IB67_05740.
(2R,5S)-2,5-Diaminohexanoate <=> 2-Amino-5-oxohexanoate. (2R,5S)-2,5-Diaminohexanoate + H2O + NAD+ <=> 2-Amino-5-oxohexanoate + Ammonia + NADH + H+ (R04687, EC 1.4.1.12). Catalysed by 2,4-diaminopentanoate dehydrogenase: IB67_00430.
(2R,5S)-2,5-Diaminohexanoate <=> 2-Amino-5-oxohexanoate. (2R,5S)-2,5-Diaminohexanoate + H2O + NADP+ <=> 2-Amino-5-oxohexanoate + Ammonia + NADPH + H+ (R04688, EC 1.4.1.12). Catalysed by 2,4-diaminopentanoate dehydrogenase: IB67_00430.
L-Serine <=> Dehydroalanine. L-Serine <=> Dehydroalanine + H2O (R00590, EC 4.3.1.17). Catalysed by L-serine dehydratase: IB67_09845, IB67_09850.
L-Serine <=> 5,10-Methylenetetrahydromethanopterin. L-Serine + 5,6,7,8-Tetrahydromethanopterin <=> 5,10-Methylenetetrahydromethanopterin + Glycine + H2O (R09099, EC 2.1.2.1). Catalysed by glycine hydroxymethyltransferase: glyA.
alpha-D-Ribose 1-phosphate <=> D-Ribose 5-phosphate (R01057, EC 5.4.2.2). Catalysed by phosphoglucomutase: IB67_07930.
UMP <=> UTP. UTP + H2O <=> UMP + Diphosphate (R00662, EC 3.6.1.9, 3.6.1.-). Catalysed by nucleoside triphosphate diphosphatase: IB67_08000; nucleoside triphosphate pyrophosphatase: IB67_05610.
UMP <=> Uridine. UMP + H2O <=> Uridine + Orthophosphate (R00963, EC 3.1.3.5). Catalysed by 5'/3'-nucleotidase: IB67_07910; 5'-nucleotidase / UDP-sugar diphosphatase: IB67_04845.
UMP <=> Uracil. UMP + Diphosphate <=> Uracil + 5-Phospho-alpha-D-ribose 1-diphosphate (R00966, EC 2.4.2.9). Catalysed by uracil phosphoribosyltransferase: IB67_02245; pyrimidine operon attenuation protein / uracil phosphoribosyltransferase: IB67_07195.
